One subsystem of alpha_day_RS_DM (Subasree514/Flux_Simulations), a genome-scale metabolic model of an organism or community that the file does not name: 5 reactions.

reaction | equation | compartment | EC | gene rule | PMID
CDPDIGLYSYN-RXN:phosphatidate cytidylyltransferase | CTP + L-PHOSPHATIDATE + H+ -> CDPDIACYLGLYCEROL + PPi | mitochondrion | 2.7.7.41 | - | -
PHOSPHAGLYPSYN-RXN:Phosphatidylglycerol phosphate synthase | CDPDIACYLGLYCEROL + GLYCEROL-3P -> CMP + L-1-PHOSPHATIDYL-GLYCEROL-P + H+ | mitochondrion | 2.7.8.5 | - | -
PGPPHOSPHA-RXN:Phosphatidylglycerophosphate phosphatase | L-1-PHOSPHATIDYL-GLYCEROL-P + H2O -> L-1-PHOSPHATIDYL-GLYCEROL + Pi | mitochondrion | 3.1.3.27 | - | -
CDPDIGLYSYN-RXN:phosphatidate cytidylyltransferase | CTP + L-PHOSPHATIDATE + H+ -> CDPDIACYLGLYCEROL + PPi | plastid | 2.7.7.41 | - | -
PHOSPHAGLYPSYN-RXN:Phosphatidylglycerol phosphate synthase | CDPDIACYLGLYCEROL + GLYCEROL-3P -> CMP + L-1-PHOSPHATIDYL-GLYCEROL-P + H+ | plastid | 2.7.8.5 | - | -

Subsystem: Phosphatidylglycerol Biosynthesis